One subsystem of bin7.fa_assembly.RAST.mdl (vicru93/Community-scale-metabolic-modelling-in-AD), a genome-scale metabolic model of an organism or community that the file does not name: 7 reactions and 5 genes.
The model file names no subsystems; reactions are grouped by the subsystem or pathway that their identifiers have in BiGG, VMH, KEGG or MetaCyc, so a group may be only a fragment of its pathway.

1. Copper-transporting ATPase, EC 3.6.3.-, 3.6.3.4
   H2O [cytosol] + ATP [cytosol] + Cu2+ [cytosol] → ADP [cytosol] + Phosphate [cytosol] + Cu2+ [extracellular space] + H+ [cytosol]
   Genes: bin7.fa_assembly.RAST.CDS.1164
   MetaNetX MNXR96950

2. Inorganic phosphate transporter, EC 2.A.20.-.-
   Phosphate [cytosol] + H+ [cytosol] → Phosphate [extracellular space] + H+ [extracellular space]
   Genes: bin7.fa_assembly.RAST.CDS.1533 and bin7.fa_assembly.RAST.CDS.1533_mRNA
   MetaNetX MNXR102872

3. Mercury (Hg+2) ABC transporter (periplasm)
   H2O [cytosol] + ATP [cytosol] + Hg2+ [cytosol] → ADP [cytosol] + Phosphate [cytosol] + H+ [cytosol] + Hg2+ [extracellular space]
   Genes: bin7.fa_assembly.RAST.CDS.1164
   MetaNetX MNXR100623

4. Zn2+-exporting ATPase, EC 3.6.3.5
   H2O [cytosol] + ATP [cytosol] + Zn2+ [cytosol] ⇌ ADP [cytosol] + Phosphate [cytosol] + Zn2+ [extracellular space] + H+ [cytosol]
   Genes: bin7.fa_assembly.RAST.CDS.30 and bin7.fa_assembly.RAST.CDS.30_mRNA
   Rhea 20622; MetaNetX MNXR105277

5. ATP phosphohydrolase (ferric-ion-transporting), EC 3.6.3.30
   H2O [cytosol] + ATP [cytosol] + fe3 [extracellular space] → ADP [cytosol] + Phosphate [cytosol] + H+ [cytosol] + fe3 [cytosol]
   Rhea 12333; MetaNetX MNXR99525

6. enterobactin Fe(III) binding (spontaneous)
   Enterobactin + fe3 ⇌ Fe-enterochlin  (extracellular space)
   MetaNetX MNXR135812

7. Chloride/proton antiport
   H+ [cytosol] + 2 Cl- [extracellular space] → H+ [extracellular space] + 2 Cl- [cytosol]
   MetaNetX MNXR96796

Genes: bin7.fa_assembly.RAST.CDS.1164, bin7.fa_assembly.RAST.CDS.1533, bin7.fa_assembly.RAST.CDS.1533_mRNA, bin7.fa_assembly.RAST.CDS.30, bin7.fa_assembly.RAST.CDS.30_mRNA

Subsystem: Inorganic Ion Transport and Metabolism